Microbial metabolism in diverse environments - Hymenobacter sp. APR13 (part 1 of 2)
KEGG pathway hym01120
Organism: Hymenobacter sp. APR13 (Prokaryotes > Bacteria > Bacteroidota > Hymenobacter)
Genes are placed on KEGG's reference pathway by orthology. The organism may not use every step.
Class: Pathway map

## Pentose phosphate pathway, non-oxidative phase, fructose-6P => ribose-5P (module M00007, complete in this genome)
1. D-Fructose 6-phosphate + D-Glyceraldehyde 3-phosphate <=> D-Erythrose 4-phosphate + D-Xylulose 5-phosphate (R01067, EC 2.2.1.1). Catalysed by transketolase: N008_15815, N008_15830.
2. D-Erythrose 4-phosphate + D-Fructose 6-phosphate <=> Sedoheptulose 7-phosphate + D-Glyceraldehyde 3-phosphate. Sedoheptulose 7-phosphate + D-Glyceraldehyde 3-phosphate <=> D-Erythrose 4-phosphate + D-Fructose 6-phosphate (R08575, EC 2.2.1.2). Catalysed by transaldolase: N008_00325.
3. Sedoheptulose 7-phosphate + D-Glyceraldehyde 3-phosphate <=> D-Ribose 5-phosphate + D-Xylulose 5-phosphate (R01641, EC 2.2.1.1). Catalysed by transketolase: N008_15815, N008_15830.
4. D-Xylulose 5-phosphate <=> D-Ribulose 5-phosphate. D-Ribulose 5-phosphate <=> D-Xylulose 5-phosphate (R01529, EC 5.1.3.1). Catalysed by ribulose-phosphate 3-epimerase: N008_18140.
5. D-Ribulose 5-phosphate <=> D-Ribose 5-phosphate. D-Ribose 5-phosphate <=> D-Ribulose 5-phosphate (R01056, EC 5.3.1.6). Catalysed by ribose 5-phosphate isomerase B: N008_08420.

## Phosphate acetyltransferase-acetate kinase pathway, acetyl-CoA => acetate (module M00579, complete in this genome)
1. Acetyl-CoA <=> Acetyl phosphate. Acetyl-CoA + Orthophosphate <=> CoA + Acetyl phosphate (R00230, EC 2.3.1.8). Catalysed by phosphate acetyltransferase: N008_02915.
2. Acetyl phosphate <=> Acetate. ATP + Acetate <=> ADP + Acetyl phosphate (R00315, EC 2.7.2.1). Catalysed by acetate kinase: N008_02925.

## Reductive pentose phosphate cycle (Calvin cycle) (module M00165, partly present)
1. CO2 + D-Ribulose 1,5-bisphosphate <=> 3-Phospho-D-glycerate. Reaction R00024. No gene is listed for this step.
2. 3-Phospho-D-glycerate <=> 3-Phospho-D-glyceroyl phosphate. Reaction R01512. No gene is listed for this step.
3. 3-Phospho-D-glyceroyl phosphate <=> D-Glyceraldehyde 3-phosphate. D-Glyceraldehyde 3-phosphate + Orthophosphate + NAD+ <=> 3-Phospho-D-glyceroyl phosphate + NADH + H+ (R01061, EC 1.2.1.12). Catalysed by glyceraldehyde 3-phosphate dehydrogenase (phosphorylating): gapA (N008_16095).
4. D-Glyceraldehyde 3-phosphate <=> Glycerone phosphate (R01015, EC 5.3.1.1). Catalysed by triosephosphate isomerase (TIM): N008_10745.
5. D-Glyceraldehyde 3-phosphate + Glycerone phosphate <=> D-Fructose 1,6-bisphosphate. D-Fructose 1,6-bisphosphate <=> Glycerone phosphate + D-Glyceraldehyde 3-phosphate (R01068, EC 4.1.2.13). Catalysed by fructose-bisphosphate aldolase, class II: N008_07755; fructose-bisphosphate aldolase, class I: N008_12495.
6. D-Fructose 1,6-bisphosphate <=> D-Fructose 6-phosphate. D-Fructose 1,6-bisphosphate + H2O <=> D-Fructose 6-phosphate + Orthophosphate (R00762, EC 3.1.3.11). Catalysed by fructose-1,6-bisphosphatase I: N008_19280.
7. D-Fructose 6-phosphate + D-Glyceraldehyde 3-phosphate <=> D-Erythrose 4-phosphate + D-Xylulose 5-phosphate. Reaction R01067 (N008_15815, N008_15830), as in step 1 of module M00007.
8. D-Erythrose 4-phosphate + Glycerone phosphate <=> Sedoheptulose 1,7-bisphosphate. Sedoheptulose 1,7-bisphosphate <=> Glycerone phosphate + D-Erythrose 4-phosphate (R01829, EC 4.1.2.13). Catalysed by fructose-bisphosphate aldolase, class II: N008_07755; fructose-bisphosphate aldolase, class I: N008_12495.
9. From the product of step 7: D-Erythrose 4-phosphate + D-Fructose 6-phosphate <=> Sedoheptulose 7-phosphate + D-Glyceraldehyde 3-phosphate. Reaction R08575 (N008_00325), as in step 2 of module M00007.
10. From the product of step 8: Sedoheptulose 1,7-bisphosphate <=> Sedoheptulose 7-phosphate. Reaction R01845. No gene is listed for this step.
11. Sedoheptulose 7-phosphate + D-Glyceraldehyde 3-phosphate <=> D-Ribose 5-phosphate + D-Xylulose 5-phosphate. Reaction R01641 (N008_15815, N008_15830), as in step 3 of module M00007.
12. D-Ribose 5-phosphate <=> D-Ribulose 5-phosphate. Reaction R01056 (N008_08420), as in step 5 of module M00007.
13. From the product of step 11: D-Xylulose 5-phosphate <=> D-Ribulose 5-phosphate. Reaction R01529 (N008_18140), as in step 4 of module M00007.
14. D-Ribulose 5-phosphate <=> D-Ribulose 1,5-bisphosphate. Reaction R01523. No gene is listed for this step.

## Pentose phosphate pathway (Pentose phosphate cycle) (module M00004, partly present)
1. beta-D-Glucose 6-phosphate <=> D-Glucono-1,5-lactone 6-phosphate. Reaction R02736 or R10907. No gene is listed for this step.
2. D-Glucono-1,5-lactone 6-phosphate <=> 6-Phospho-D-gluconate. D-Glucono-1,5-lactone 6-phosphate + H2O <=> 6-Phospho-D-gluconate (R02035, EC 3.1.1.31). Catalysed by 6-phosphogluconolactonase: N008_16995.
3. 6-Phospho-D-gluconate <=> D-Ribulose 5-phosphate. Reaction R01528 or R10221. No gene is listed for this step.
4. D-Ribulose 5-phosphate <=> D-Xylulose 5-phosphate. Reaction R01529 (N008_18140), as in step 4 of module M00007.
5. From the product of step 3: D-Ribulose 5-phosphate <=> D-Ribose 5-phosphate. Reaction R01056 (N008_08420), as in step 5 of module M00007.
6. D-Ribose 5-phosphate + D-Xylulose 5-phosphate <=> Sedoheptulose 7-phosphate + D-Glyceraldehyde 3-phosphate. Reaction R01641 (N008_15815, N008_15830), as in step 3 of module M00007.
7. Sedoheptulose 7-phosphate + D-Glyceraldehyde 3-phosphate <=> D-Erythrose 4-phosphate + D-Fructose 6-phosphate. Reaction R08575 (N008_00325), as in step 2 of module M00007.
8. D-Erythrose 4-phosphate + D-Xylulose 5-phosphate <=> D-Fructose 6-phosphate + D-Glyceraldehyde 3-phosphate. Reaction R01067 (N008_15815, N008_15830), as in step 1 of module M00007.
9. D-Fructose 6-phosphate <=> alpha-D-Glucose 6-phosphate. alpha-D-Glucose 6-phosphate <=> D-Fructose 6-phosphate (R13199, EC 5.3.1.9). Catalysed by glucose-6-phosphate isomerase: N008_13115.
10. alpha-D-Glucose 6-phosphate <=> beta-D-Glucose 6-phosphate (R02739, EC 5.3.1.9). Catalysed by glucose-6-phosphate isomerase: N008_13115.

## Reductive citrate cycle (Arnon-Buchanan cycle) (module M00173, partly present)
1. Acetyl-CoA <=> Pyruvate. Reaction R01196 or R10866. No gene is listed for this step.
2. Pyruvate <=> Phosphoenolpyruvate. Reaction R00199 or R00206. No gene is listed for this step.
3. Phosphoenolpyruvate <=> Oxaloacetate. Reaction R00345. No gene is listed for this step.
Alternative to steps 2-3: Pyruvate <=> Oxaloacetate. ATP + Pyruvate + HCO3- <=> ADP + Orthophosphate + Oxaloacetate (R00344, EC 6.4.1.1). Catalysed by pyruvate carboxylase: N008_00525.
4. Oxaloacetate <=> (S)-Malate. (S)-Malate + NAD+ <=> Oxaloacetate + NADH + H+ (R00342, EC 1.1.1.37). Catalysed by malate dehydrogenase: N008_03740.
5. (S)-Malate <=> Fumarate. (S)-Malate <=> Fumarate + H2O (R01082, EC 4.2.1.2). Catalysed by fumarate hydratase, class II: N008_08645.
6. Fumarate <=> Succinate. Quinone + Succinate <=> Hydroquinone + Fumarate (R02164, EC 1.3.5.1). Catalysed by succinate dehydrogenase flavoprotein subunit: sdhA (N008_02045); succinate dehydrogenase iron-sulfur subunit: N008_02050; succinate dehydrogenase cytochrome b subunit: N008_02040.
7. Succinate <=> Succinyl-CoA. ATP + Succinate + CoA <=> ADP + Orthophosphate + Succinyl-CoA (R00405, EC 6.2.1.5). Catalysed by succinyl-CoA synthetase alpha subunit: N008_04790; succinyl-CoA synthetase beta subunit: sucC (N008_01770).
8. Succinyl-CoA <=> 2-Oxoglutarate. Reaction R01197. No gene is listed for this step.
9. 2-Oxoglutarate <=> Isocitrate. Isocitrate + NADP+ <=> 2-Oxoglutarate + CO2 + NADPH + H+ (R00267, EC 1.1.1.42). Catalysed by isocitrate dehydrogenase: N008_04915, N008_05690.
10. Isocitrate <=> cis-Aconitate. Isocitrate <=> cis-Aconitate + H2O (R01900, EC 4.2.1.3). Catalysed by aconitate hydratase A / 2-methylisocitrate dehydratase: N008_01985.
11. cis-Aconitate <=> Citrate. Citrate <=> cis-Aconitate + H2O (R01325, EC 4.2.1.3). Catalysed by aconitate hydratase A / 2-methylisocitrate dehydratase: N008_01985.
12. Citrate <=> (3S)-Citryl-CoA. Reaction R01322. No gene is listed for this step.
13. (3S)-Citryl-CoA <=> Oxaloacetate + Acetyl-CoA. Reaction R00354. No gene is listed for this step.

## Phenylacetate degradation, phenylaxetate => acetyl-CoA/succinyl-CoA (module M00878, partly present)
1. Phenylacetic acid <=> Phenylacetyl-CoA. Reaction R02539. No gene is listed for this step.
2. Phenylacetyl-CoA <=> 2-(1,2-Epoxy-1,2-dihydrophenyl)acetyl-CoA. Phenylacetyl-CoA + Oxygen + NADPH + H+ <=> 2-(1,2-Epoxy-1,2-dihydrophenyl)acetyl-CoA + H2O + NADP+ (R09838, EC 1.14.13.149). Catalysed by ring-1,2-phenylacetyl-CoA epoxidase subunit PaaA: paaA (N008_07880); ring-1,2-phenylacetyl-CoA epoxidase subunit PaaB: N008_07875; ring-1,2-phenylacetyl-CoA epoxidase subunit PaaC: N008_07870; ring-1,2-phenylacetyl-CoA epoxidase subunit PaaD: N008_07865; ring-1,2-phenylacetyl-CoA epoxidase subunit PaaE: N008_07885, N008_15285.
3. 2-(1,2-Epoxy-1,2-dihydrophenyl)acetyl-CoA <=> 2-Oxepin-2(3H)-ylideneacetyl-CoA (R09837, EC 5.3.3.18). Catalysed by 2-(1,2-epoxy-1,2-dihydrophenyl)acetyl-CoA isomerase: N008_07860.
4. 2-Oxepin-2(3H)-ylideneacetyl-CoA <=> 3-Oxo-5,6-dehydrosuberyl-CoA semialdehyde. 2-Oxepin-2(3H)-ylideneacetyl-CoA + H2O <=> 3-Oxo-5,6-dehydrosuberyl-CoA semialdehyde (R09836, EC 3.3.2.12). Catalysed by oxepin-CoA hydrolase / 3-oxo-5,6-dehydrosuberyl-CoA semialdehyde dehydrogenase: N008_07840.
5. 3-Oxo-5,6-dehydrosuberyl-CoA semialdehyde <=> 3-Oxo-5,6-dehydrosuberyl-CoA. 3-Oxo-5,6-dehydrosuberyl-CoA semialdehyde + NADP+ + H2O <=> 3-Oxo-5,6-dehydrosuberyl-CoA + NADPH + H+ (R09820, EC 1.2.1.91). Catalysed by oxepin-CoA hydrolase / 3-oxo-5,6-dehydrosuberyl-CoA semialdehyde dehydrogenase: N008_07840.
6. 3-Oxo-5,6-dehydrosuberyl-CoA <=> 5-Carboxy-2-pentenoyl-CoA. 3-Oxo-5,6-dehydrosuberyl-CoA + CoA <=> 5-Carboxy-2-pentenoyl-CoA + Acetyl-CoA (R09839, EC 2.3.1.223). Catalysed by 2-(1,2-epoxy-1,2-dihydrophenyl)acetyl-CoA isomerase: N008_07860.
7. 5-Carboxy-2-pentenoyl-CoA <=> (3S)-3-Hydroxyadipyl-CoA. Reaction R06942. No gene is listed for this step.
8. (3S)-3-Hydroxyadipyl-CoA <=> 3-Oxoadipyl-CoA. (3S)-3-Hydroxyadipyl-CoA + NAD+ <=> 3-Oxoadipyl-CoA + NADH + H+ (R06941, EC 1.1.1.157). Catalysed by 3-hydroxybutyryl-CoA dehydrogenase: N008_07855, N008_18570.
9. 3-Oxoadipyl-CoA <=> Succinyl-CoA. Succinyl-CoA + Acetyl-CoA <=> CoA + 3-Oxoadipyl-CoA (R00829, EC 2.3.1.16, 2.3.1.174). Catalysed by acetyl-CoA acyltransferase: N008_06010; 3-oxoadipyl-CoA thiolase: N008_07845.

## Methylcitrate cycle (module M00982, partly present)
1. Oxaloacetate + Propanoyl-CoA <=> 2-Methylcitrate. Reaction R00931. No gene is listed for this step.
2. 2-Methylcitrate <=> 2-Methyl-trans-aconitate. Reaction R11263. No gene is listed for this step.
3. 2-Methyl-trans-aconitate <=> (Z)-But-2-ene-1,2,3-tricarboxylate. Reaction R11264. No gene is listed for this step.
4. (Z)-But-2-ene-1,2,3-tricarboxylate <=> (2S,3R)-3-Hydroxybutane-1,2,3-tricarboxylate. (2S,3R)-3-Hydroxybutane-1,2,3-tricarboxylate <=> (Z)-But-2-ene-1,2,3-tricarboxylate + H2O (R04425, EC 4.2.1.99). Catalysed by aconitate hydratase A / 2-methylisocitrate dehydratase: N008_01985.
5. (2S,3R)-3-Hydroxybutane-1,2,3-tricarboxylate <=> Succinate. (2S,3R)-3-Hydroxybutane-1,2,3-tricarboxylate <=> Pyruvate + Succinate (R00409, EC 4.1.3.30). Catalysed by isocitrate/methylisocitrate lyase: N008_13290.
6. Succinate <=> Fumarate. Reaction R02164 (sdhA, N008_02050, N008_02040), as in step 6 of module M00173.
7. Fumarate <=> (S)-Malate. Reaction R01082 (N008_08645), as in step 5 of module M00173.
8. (S)-Malate <=> Oxaloacetate. Reaction R00342 (N008_03740), as in step 4 of module M00173. Alternatively: (S)-Malate + Quinone <=> Oxaloacetate + Hydroquinone (R00361, EC 1.1.5.4). Catalysed by malate dehydrogenase (quinone): N008_01235.

## Coenzyme M biosynthesis (module M00358, partly present)
1. Phosphoenolpyruvate <=> (2R)-O-Phospho-3-sulfolactate. (2R)-O-Phospho-3-sulfolactate <=> Sulfite + Phosphoenolpyruvate (R07476, EC 4.4.1.19). Catalysed by phosphosulfolactate synthase: N008_11020.
2. (2R)-O-Phospho-3-sulfolactate <=> (2R)-3-Sulfolactate. (2R)-O-Phospho-3-sulfolactate + H2O <=> (2R)-3-Sulfolactate + Orthophosphate (R05789, EC 3.1.3.71). Catalysed by 2-phosphosulfolactate phosphatase: N008_13245.
3. (2R)-3-Sulfolactate <=> 3-Sulfopyruvate. (2R)-3-Sulfolactate + NAD+ <=> 3-Sulfopyruvate + NADH + H+ (R07136, EC 1.1.1.337, 1.1.1.37). Catalysed by malate dehydrogenase: N008_03740; L-2-hydroxycarboxylate dehydrogenase (NAD+): N008_11585.
4. 3-Sulfopyruvate <=> Sulfoacetaldehyde. Reaction R05774. No gene is listed for this step.
5. Sulfoacetaldehyde <=> Coenzyme M. Reaction R09153. No gene is listed for this step.

## Assimilatory sulfate reduction, sulfate => H2S (module M00176, partly present)
1. Sulfate <=> Adenylyl sulfate. ATP + Sulfate <=> Diphosphate + Adenylyl sulfate (R00529, EC 2.7.7.4). Catalysed by sulfate adenylyltransferase subunit 1: N008_15445; sulfate adenylyltransferase subunit 2: N008_15450.
2. Adenylyl sulfate <=> 3'-Phosphoadenylyl sulfate. Reaction R00509. No gene is listed for this step.
3. 3'-Phosphoadenylyl sulfate <=> Sulfite. Thioredoxin + 3'-Phosphoadenylyl sulfate <=> Thioredoxin disulfide + Sulfite + Adenosine 3',5'-bisphosphate (R02021, EC 1.8.4.8). Catalysed by phosphoadenosine phosphosulfate reductase: N008_15455.
4. Sulfite <=> Hydrogen sulfide. Hydrogen sulfide + 3 NADP+ + 3 H2O <=> Sulfite + 3 NADPH + 3 H+ (R00858, EC 1.8.1.2). Catalysed by sulfite reductase (NADPH) flavoprotein alpha-component: N008_15435; sulfite reductase (NADPH) hemoprotein beta-component: N008_15430.

## Further reactions
Acetyl-CoA <=> Malonyl-CoA. ATP + Acetyl-CoA + HCO3- <=> ADP + Orthophosphate + Malonyl-CoA (R00742, EC 6.4.1.2). Catalysed by acetyl-CoA carboxylase, biotin carboxylase subunit: N008_18265, N008_19655; acetyl-CoA carboxylase carboxyl transferase subunit alpha: N008_16665; acetyl-CoA carboxylase carboxyl transferase subunit beta: N008_12500; acetyl-CoA carboxylase biotin carboxyl carrier protein: N008_19650.
Propanoyl-CoA <=> (S)-Methylmalonyl-CoA. ATP + Propanoyl-CoA + HCO3- <=> ADP + Orthophosphate + (S)-Methylmalonyl-CoA (R01859, EC 6.4.1.3). Catalysed by propionyl-CoA carboxylase beta subunit: N008_03495.
(S)-Methylmalonyl-CoA <=> (R)-Methylmalonyl-CoA. (R)-Methylmalonyl-CoA <=> (S)-Methylmalonyl-CoA (R02765, EC 5.1.99.1). Catalysed by methylmalonyl-CoA/ethylmalonyl-CoA epimerase: N008_15195.
(R)-Methylmalonyl-CoA <=> Succinyl-CoA (R00833, EC 5.4.99.2). Catalysed by methylmalonyl-CoA mutase: N008_13035, N008_13040.
(S)-3-Hydroxybutanoyl-CoA <=> Acetoacetyl-CoA. (S)-3-Hydroxybutanoyl-CoA + NAD+ <=> Acetoacetyl-CoA + NADH + H+ (R01975, EC 1.1.1.35). Catalysed by 3-hydroxyacyl-CoA dehydrogenase: N008_06015.
Acetoacetyl-CoA <=> Acetyl-CoA. 2 Acetyl-CoA <=> CoA + Acetoacetyl-CoA (R00238, EC 2.3.1.16, 2.3.1.9). Catalysed by acetyl-CoA C-acetyltransferase: N008_19820; acetyl-CoA acyltransferase: N008_06010.
2-Hydroxymuconate semialdehyde <=> 2-Hydroxymuconate. 2-Hydroxymuconate semialdehyde + NAD+ + H2O <=> 2-Hydroxymuconate + NADH + H+ (R02762, EC 1.2.1.85). Catalysed by aminomuconate-semialdehyde/2-hydroxymuconate-6-semialdehyde dehydrogenase: N008_07450.
2-Hydroxy-5-methyl-cis,cis-muconic semialdehyde <=> 2-Hydroxy-5-methyl-cis,cis-muconate. 2-Hydroxy-5-methyl-cis,cis-muconic semialdehyde + NAD+ + H2O <=> 2-Hydroxy-5-methyl-cis,cis-muconate + NADH + H+ (R05353, EC 1.2.1.85). Catalysed by aminomuconate-semialdehyde/2-hydroxymuconate-6-semialdehyde dehydrogenase: N008_07450.
(2S)-Ethylmalonyl-CoA <=> (2R)-Ethylmalonyl-CoA (R09979, EC 5.1.99.1). Catalysed by methylmalonyl-CoA/ethylmalonyl-CoA epimerase: N008_15195.
Oxaloacetate + Acetyl-CoA <=> Citrate. Citrate + CoA <=> Acetyl-CoA + H2O + Oxaloacetate (R00351, EC 2.3.3.1). Catalysed by citrate synthase: gltA (N008_18610).
Isocitrate <=> Oxalosuccinate. Isocitrate + NADP+ <=> Oxalosuccinate + NADPH + H+ (R01899, EC 1.1.1.42). Catalysed by isocitrate dehydrogenase: N008_04915, N008_05690.
Oxalosuccinate <=> 2-Oxoglutarate. Oxalosuccinate <=> 2-Oxoglutarate + CO2 (R00268, EC 1.1.1.42). Catalysed by isocitrate dehydrogenase: N008_04915, N008_05690.
2-Oxoglutarate <=> L-Glutamate. L-Glutamate + NADP+ + H2O <=> 2-Oxoglutarate + Ammonia + NADPH + H+ (R00248, EC 1.4.1.3). Catalysed by glutamate dehydrogenase (NAD(P)+): N008_06000, N008_07585.
5-Oxopentanoate <=> Glutarate. 5-Oxopentanoate + NAD+ + H2O <=> Glutarate + NADH + H+ (R02401, EC 1.2.1.20). Catalysed by succinate-semialdehyde dehydrogenase / glutarate-semialdehyde dehydrogenase: N008_19515.
Glutaryl-CoA <=> Crotonoyl-CoA. Glutaryl-CoA + Electron-transferring flavoprotein <=> Crotonoyl-CoA + Reduced electron-transferring flavoprotein + CO2 (R02488, EC 1.3.8.6). Catalysed by glutaryl-CoA dehydrogenase: N008_11995.
L-2-Aminoadipate 6-semialdehyde <=> L-2-Aminoadipate (R13037). Catalysed by L-aminoadipate-semialdehyde dehydrogenase: N008_11660.
Glycine <=> L-Serine. 5,10-Methylenetetrahydrofolate + Glycine + H2O <=> Tetrahydrofolate + L-Serine (R00945, EC 2.1.2.1). Catalysed by glycine hydroxymethyltransferase: N008_08430.
2-Phospho-D-glycerate <=> Phosphoenolpyruvate. 2-Phospho-D-glycerate <=> Phosphoenolpyruvate + H2O (R00658, EC 4.2.1.11). Catalysed by enolase 1/2/3: eno (N008_11505).
Coenzyme M 7-mercaptoheptanoylthreonine-phosphate heterodisulfide <=> Coenzyme B + Coenzyme M. Coenzyme M 7-mercaptoheptanoylthreonine-phosphate heterodisulfide + Dihydromethanophenazine <=> Coenzyme B + Coenzyme M + Methanophenazine (R04540, EC 1.8.98.1). Catalysed by heterodisulfide reductase subunit D: N008_07815.
Acetate <=> Acetyl-CoA. ATP + Acetate + CoA <=> AMP + Diphosphate + Acetyl-CoA (R00235, EC 6.2.1.1). Catalysed by acetyl-CoA synthetase: N008_19120.
10-Formyltetrahydrofolate <=> 5,10-Methenyltetrahydrofolate. 5,10-Methenyltetrahydrofolate + H2O <=> 10-Formyltetrahydrofolate + H+ (R01655, EC 3.5.4.9). Catalysed by methylenetetrahydrofolate dehydrogenase (NADP+) / methenyltetrahydrofolate cyclohydrolase: N008_18640.
5,10-Methenyltetrahydrofolate <=> 5,10-Methylenetetrahydrofolate. 5,10-Methylenetetrahydrofolate + NADP+ <=> 5,10-Methenyltetrahydrofolate + NADPH (R01220, EC 1.5.1.5). Catalysed by methylenetetrahydrofolate dehydrogenase (NADP+) / methenyltetrahydrofolate cyclohydrolase: N008_18640.
5,10-Methylenetetrahydrofolate <=> 5-Methyltetrahydrofolate. 5-Methyltetrahydrofolate + NAD+ <=> 5,10-Methylenetetrahydrofolate + NADH + H+ (R07168, EC 1.5.1.54). Catalysed by methylenetetrahydrofolate reductase (NADH): N008_09110.
L-Aspartate <=> 4-Phospho-L-aspartate. ATP + L-Aspartate <=> ADP + 4-Phospho-L-aspartate (R00480, EC 2.7.2.4). Catalysed by aspartate kinase: N008_01410, N008_19285; bifunctional aspartokinase / homoserine dehydrogenase 1: N008_08750.
4-Phospho-L-aspartate <=> L-Aspartate 4-semialdehyde. L-Aspartate 4-semialdehyde + Orthophosphate + NADP+ <=> 4-Phospho-L-aspartate + NADPH + H+ (R02291, EC 1.2.1.11). Catalysed by aspartate-semialdehyde dehydrogenase: N008_05680.
2-Dehydro-3-deoxy-6-phospho-D-gluconate <=> Pyruvate + D-Glyceraldehyde 3-phosphate. 2-Dehydro-3-deoxy-6-phospho-D-gluconate <=> D-Glyceraldehyde 3-phosphate + Pyruvate (R05605, EC 4.1.2.14). Catalysed by 2-dehydro-3-deoxyphosphogluconate aldolase / (4S)-4-hydroxy-2-oxoglutarate aldolase: N008_05150.
D-Fructose 6-phosphate <=> D-Fructose 1,6-bisphosphate. ATP + D-Fructose 6-phosphate <=> ADP + D-Fructose 1,6-bisphosphate (R00756, EC 2.7.1.11). Catalysed by 6-phosphofructokinase 1: N008_15755.
Oxaloacetate <=> Phosphoenolpyruvate. ATP + Oxaloacetate <=> ADP + Phosphoenolpyruvate + CO2 (R00341, EC 4.1.1.49). Catalysed by phosphoenolpyruvate carboxykinase (ATP): N008_16745.
(S)-Malate <=> Pyruvate + CO2. (S)-Malate + NADP+ <=> Pyruvate + CO2 + NADPH + H+ (R00216, EC 1.1.1.40). Catalysed by malate dehydrogenase (oxaloacetate-decarboxylating)(NADP+): N008_10530.
3-(Methylthio)propanoate <=> 3-(Methylthio)propanoyl-CoA. ATP + 3-(Methylthio)propanoate + CoA <=> AMP + Diphosphate + 3-(Methylthio)propanoyl-CoA (R10820, EC 6.2.1.44). Catalysed by 3-(methylthio)propionyl---CoA ligase: N008_14015.
Acetaldehyde <=> Acetate. Acetaldehyde + NAD+ + H2O <=> Acetate + NADH + H+ (R00710, EC 1.2.1.3). Catalysed by aldehyde dehydrogenase (NAD+): N008_10150.
